Valine, leucine and isoleucine degradation - Sphingobium sp. EP60837
KEGG pathway sphb00280
Organism: Sphingobium sp. EP60837 (Prokaryotes > Bacteria > Alphaproteobacteria > Sphingobium)
The steps and any description are KEGG's general ones. This genome's genes are matched to them by orthology.
Class: Metabolism > Amino acid metabolism

## Propanoyl-CoA metabolism, propanoyl-CoA => succinyl-CoA (module M00741, complete in this genome)
(1) Propanoyl-CoA => (S)-Methylmalonyl-CoA. ATP + Propanoyl-CoA + HCO3- <=> ADP + Orthophosphate + (S)-Methylmalonyl-CoA (R01859, EC 6.4.1.3). Catalysed by propionyl-CoA carboxylase alpha subunit: EP837_00171; propionyl-CoA carboxylase beta subunit: pccB (EP837_00167).
(2) (S)-Methylmalonyl-CoA <=> (R)-Methylmalonyl-CoA. (R)-Methylmalonyl-CoA <=> (S)-Methylmalonyl-CoA (R02765, EC 5.1.99.1). Catalysed by methylmalonyl-CoA/ethylmalonyl-CoA epimerase: mceE (EP837_00168).
(3) (R)-Methylmalonyl-CoA <=> Succinyl-CoA (R00833, EC 5.4.99.2). Catalysed by methylmalonyl-CoA mutase: EP837_00169; methylmalonyl-CoA mutase, N-terminal domain: EP837_03357; methylmalonyl-CoA mutase, C-terminal domain: EP837_03358.

## Leucine degradation, leucine => acetoacetate + acetyl-CoA (module M00036, partly present)
(1) L-Leucine <=> 4-Methyl-2-oxopentanoate. L-Leucine + 2-Oxoglutarate <=> 4-Methyl-2-oxopentanoate + L-Glutamate (R01090, EC 2.6.1.42). Catalysed by branched-chain amino acid aminotransferase: ilvE (EP837_01584).
(2) 4-Methyl-2-oxopentanoate + Enzyme N6-(lipoyl)lysine => [Dihydrolipoyllysine-residue (2-methylpropanoyl)transferase] S-(3-methylbutanoyl)dihydrolipoyllysine. 4-Methyl-2-oxopentanoate + Thiamin diphosphate <=> 3-Methyl-1-hydroxybutyl-ThPP + CO2 (R07601, EC 1.2.4.4). Catalysed by 2-oxoisovalerate dehydrogenase E1 component subunit alpha: EP837_02339; 2-oxoisovalerate dehydrogenase E1 component subunit beta: bkdA (EP837_02341); 2-oxoisovalerate dehydrogenase E1 component: EP837_02972. Then: 3-Methyl-1-hydroxybutyl-ThPP + Enzyme N6-(lipoyl)lysine <=> [Dihydrolipoyllysine-residue (2-methylpropanoyl)transferase] S-(3-methylbutanoyl)dihydrolipoyllysine + Thiamin diphosphate (R07602, EC 1.2.4.4). Catalysed by 2-oxoisovalerate dehydrogenase E1 component subunit alpha: EP837_02339; 2-oxoisovalerate dehydrogenase E1 component subunit beta: bkdA; 2-oxoisovalerate dehydrogenase E1 component: EP837_02972.
(3) [Dihydrolipoyllysine-residue (2-methylpropanoyl)transferase] S-(3-methylbutanoyl)dihydrolipoyllysine => 3-Methylbutanoyl-CoA + Enzyme N6-(dihydrolipoyl)lysine. 3-Methylbutanoyl-CoA + Enzyme N6-(dihydrolipoyl)lysine <=> CoA + [Dihydrolipoyllysine-residue (2-methylpropanoyl)transferase] S-(3-methylbutanoyl)dihydrolipoyllysine (R04097, EC 2.3.1.168). Catalysed by 2-oxoisovalerate dehydrogenase E2 component (dihydrolipoyl transacylase): bkdB (EP837_02342).
(4) Enzyme N6-(dihydrolipoyl)lysine => Enzyme N6-(lipoyl)lysine. Enzyme N6-(dihydrolipoyl)lysine + NAD+ <=> Enzyme N6-(lipoyl)lysine + NADH + H+ (R07618, EC 1.8.1.4). Catalysed by dihydrolipoyl dehydrogenase: sthA (EP837_00678), pdhD (EP837_02578).
(5) From the product of step 3: 3-Methylbutanoyl-CoA => 3-Methylcrotonyl-CoA. 3-Methylbutanoyl-CoA + FAD <=> 3-Methylcrotonyl-CoA + FADH2 (R04095, EC 1.3.8.4, 1.3.8.7). Catalysed by acyl-CoA dehydrogenase: EP837_00320, EP837_02862, EP837_03233, EP837_03283, EP837_03349, EP837_03511; isovaleryl-CoA dehydrogenase: EP837_00630.
(6) 3-Methylcrotonyl-CoA => 3-Methylglutaconyl-CoA. ATP + 3-Methylcrotonyl-CoA + HCO3- <=> ADP + Orthophosphate + 3-Methylglutaconyl-CoA (R04138, EC 6.4.1.4). Catalysed by 3-methylcrotonyl-CoA carboxylase alpha subunit: pccA (EP837_00627); 3-methylcrotonyl-CoA carboxylase beta subunit: EP837_00628.
(7) 3-Methylglutaconyl-CoA <=> (S)-3-Hydroxy-3-methylglutaryl-CoA. Reaction R02085. No gene is listed for this step.
(8) (S)-3-Hydroxy-3-methylglutaryl-CoA => Acetoacetate. Reaction R01360. No gene is listed for this step.

## Further reactions
3-Methyl-2-oxobutanoic acid + Thiamin diphosphate => 2-Methyl-1-hydroxypropyl-ThPP. 3-Methyl-2-oxobutanoic acid + Thiamin diphosphate <=> 2-Methyl-1-hydroxypropyl-ThPP + CO2 (R07599, EC 1.2.4.4). Catalysed by 2-oxoisovalerate dehydrogenase E1 component subunit alpha: EP837_02339; 2-oxoisovalerate dehydrogenase E1 component subunit beta: bkdA; 2-oxoisovalerate dehydrogenase E1 component: EP837_02972.
2-Methyl-1-hydroxypropyl-ThPP + Enzyme N6-(lipoyl)lysine <=> [Dihydrolipoyllysine-residue (2-methylpropanoyl)transferase] S-(2-methylpropanoyl)dihydrolipoyllysine + Thiamin diphosphate (R07600, EC 1.2.4.4). Catalysed by 2-oxoisovalerate dehydrogenase E1 component subunit alpha: EP837_02339; 2-oxoisovalerate dehydrogenase E1 component subunit beta: bkdA; 2-oxoisovalerate dehydrogenase E1 component: EP837_02972.
(S)-3-Methyl-2-oxopentanoic acid + Thiamin diphosphate => 2-Methyl-1-hydroxybutyl-ThPP. (S)-3-Methyl-2-oxopentanoic acid + Thiamin diphosphate <=> 2-Methyl-1-hydroxybutyl-ThPP + CO2 (R07603, EC 1.2.4.4). Catalysed by 2-oxoisovalerate dehydrogenase E1 component subunit alpha: EP837_02339; 2-oxoisovalerate dehydrogenase E1 component subunit beta: bkdA; 2-oxoisovalerate dehydrogenase E1 component: EP837_02972.
Enzyme N6-(lipoyl)lysine + 2-Methyl-1-hydroxybutyl-ThPP => [Dihydrolipoyllysine-residue (2-methylpropanoyl)transferase] S-(2-methylbutanoyl)dihydrolipoyllysine + Thiamin diphosphate. 2-Methyl-1-hydroxybutyl-ThPP + Enzyme N6-(lipoyl)lysine <=> [Dihydrolipoyllysine-residue (2-methylpropanoyl)transferase] S-(2-methylbutanoyl)dihydrolipoyllysine + Thiamin diphosphate (R07604, EC 1.2.4.4). Catalysed by 2-oxoisovalerate dehydrogenase E1 component subunit alpha: EP837_02339; 2-oxoisovalerate dehydrogenase E1 component subunit beta: bkdA; 2-oxoisovalerate dehydrogenase E1 component: EP837_02972.
[Dihydrolipoyllysine-residue (2-methylpropanoyl)transferase] S-(2-methylbutanoyl)dihydrolipoyllysine => (S)-2-Methylbutanoyl-CoA + Enzyme N6-(dihydrolipoyl)lysine. (S)-2-Methylbutanoyl-CoA + Enzyme N6-(dihydrolipoyl)lysine <=> CoA + [Dihydrolipoyllysine-residue (2-methylpropanoyl)transferase] S-(2-methylbutanoyl)dihydrolipoyllysine (R03174, EC 2.3.1.168). Catalysed by 2-oxoisovalerate dehydrogenase E2 component (dihydrolipoyl transacylase): bkdB.
(S)-2-Methylbutanoyl-CoA => 2-Methylbut-2-enoyl-CoA. (S)-2-Methylbutanoyl-CoA + Acceptor <=> 2-Methylbut-2-enoyl-CoA + Reduced acceptor (R03172, EC 1.3.8.7). Catalysed by acyl-CoA dehydrogenase: EP837_00320, EP837_02862, EP837_03233, EP837_03283, EP837_03349, EP837_03511.
2-Methylbut-2-enoyl-CoA => (2S,3S)-3-Hydroxy-2-methylbutanoyl-CoA. (2S,3S)-3-Hydroxy-2-methylbutanoyl-CoA <=> 2-Methylbut-2-enoyl-CoA + H2O (R04204, EC 4.2.1.17). Catalysed by enoyl-CoA hydratase: EP837_02566; 3-hydroxyacyl-CoA dehydrogenase / enoyl-CoA hydratase / 3-hydroxybutyryl-CoA epimerase: fadJ (EP837_02560).
(2S,3S)-3-Hydroxy-2-methylbutanoyl-CoA <=> 2-Methylacetoacetyl-CoA. (2S,3S)-3-Hydroxy-2-methylbutanoyl-CoA + NAD+ <=> 2-Methylacetoacetyl-CoA + NADH + H+ (R04203, EC 1.1.1.35). Catalysed by 3-hydroxyacyl-CoA dehydrogenase / enoyl-CoA hydratase / 3-hydroxybutyryl-CoA epimerase: fadJ.
2-Methylacetoacetyl-CoA => Propanoyl-CoA + Acetyl-CoA. Propanoyl-CoA + Acetyl-CoA <=> CoA + 2-Methylacetoacetyl-CoA (R00927, EC 2.3.1.16). Catalysed by acetyl-CoA acyltransferase: EP837_00315, EP837_03373, EP837_03382.
Acetyl-CoA <=> Acetoacetyl-CoA. 2 Acetyl-CoA <=> CoA + Acetoacetyl-CoA (R00238, EC 2.3.1.16, 2.3.1.9). Catalysed by acetyl-CoA C-acetyltransferase: atoB (EP837_00041), EP837_00175, EP837_02561, EP837_02851, EP837_03091, EP837_03314; acetyl-CoA acyltransferase: EP837_00315, EP837_03373, EP837_03382.
[Dihydrolipoyllysine-residue (2-methylpropanoyl)transferase] S-(2-methylpropanoyl)dihydrolipoyllysine => 2-Methylpropanoyl-CoA + Enzyme N6-(dihydrolipoyl)lysine. 2-Methylpropanoyl-CoA + Enzyme N6-(dihydrolipoyl)lysine <=> CoA + [Dihydrolipoyllysine-residue (2-methylpropanoyl)transferase] S-(2-methylpropanoyl)dihydrolipoyllysine (R02662, EC 2.3.1.168). Catalysed by 2-oxoisovalerate dehydrogenase E2 component (dihydrolipoyl transacylase): bkdB.
2-Methylpropanoyl-CoA => 2-Methylprop-2-enoyl-CoA. 2-Methylpropanoyl-CoA + Acceptor <=> 2-Methylprop-2-enoyl-CoA + Reduced acceptor (R02661, EC 1.3.8.7). Catalysed by acyl-CoA dehydrogenase: EP837_00320, EP837_02862, EP837_03233, EP837_03283, EP837_03349, EP837_03511.
2-Methylprop-2-enoyl-CoA => (S)-3-Hydroxyisobutyryl-CoA. 2-Methylprop-2-enoyl-CoA + H2O <=> (S)-3-Hydroxyisobutyryl-CoA (R04224, EC 4.2.1.17). Catalysed by enoyl-CoA hydratase: EP837_02566; 3-hydroxyacyl-CoA dehydrogenase / enoyl-CoA hydratase / 3-hydroxybutyryl-CoA epimerase: fadJ.
(S)-3-Hydroxyisobutyrate <=> (S)-Methylmalonate semialdehyde. (S)-3-Hydroxyisobutyrate + NAD+ <=> (S)-Methylmalonate semialdehyde + NADH + H+ (R05066, EC 1.1.1.31). Catalysed by 3-hydroxyisobutyrate dehydrogenase: EP837_03051.
(S)-Methylmalonate semialdehyde => Methylmalonate. (S)-Methylmalonate semialdehyde + NAD+ + H2O <=> Methylmalonate + NADH + H+ (R03869, EC 1.2.1.3). Catalysed by aldehyde dehydrogenase (NAD+): EP837_00049, gabD (EP837_00236), betB (EP837_00567), EP837_03741.
3-Methylcrotonyl-CoA <=> 3-Hydroxyisovaleryl-CoA. 3-Hydroxyisovaleryl-CoA <=> 3-Methylcrotonyl-CoA + H2O (R04137, EC 4.2.1.17). Catalysed by enoyl-CoA hydratase: EP837_02566; 3-hydroxyacyl-CoA dehydrogenase / enoyl-CoA hydratase / 3-hydroxybutyryl-CoA epimerase: fadJ.
Acetoacetate <=> Acetoacetyl-CoA. Succinyl-CoA + Acetoacetate <=> Succinate + Acetoacetyl-CoA (R00410, EC 2.8.3.5). Catalysed by 3-oxoacid CoA-transferase subunit A: scoA (EP837_00897), EP837_03729; 3-oxoacid CoA-transferase subunit B: scoB (EP837_00896), EP837_03728.
L-Valine <=> 3-Methyl-2-oxobutanoic acid. L-Valine + 2-Oxoglutarate <=> 3-Methyl-2-oxobutanoic acid + L-Glutamate (R01214, EC 2.6.1.42). Catalysed by branched-chain amino acid aminotransferase: ilvE.
2-Methyl-3-oxopropanoate => Propanoyl-CoA. 2-Methyl-3-oxopropanoate + CoA + NAD+ <=> Propanoyl-CoA + CO2 + NADH + H+ (R00922, EC 1.2.1.27). Catalysed by malonate-semialdehyde dehydrogenase (acetylating) / methylmalonate-semialdehyde dehydrogenase: mmsA (EP837_03048).
L-Isoleucine <=> (S)-3-Methyl-2-oxopentanoic acid. L-Isoleucine + 2-Oxoglutarate <=> (S)-3-Methyl-2-oxopentanoic acid + L-Glutamate (R02199, EC 2.6.1.42). Catalysed by branched-chain amino acid aminotransferase: ilvE.

## Modules complete in this genome
Propanoyl-CoA metabolism, propanoyl-CoA => succinyl-CoA (M00741)
